Pathway: Styrene degradation - Salmonella enterica subsp. enterica serovar Heidelberg B182
KEGG pathway shb00643
Organism: Salmonella enterica subsp. enterica serovar Heidelberg B182 (Prokaryotes > Bacteria > Enterobacteria > Salmonella)
Derived from the reference map by orthology, which does not show that the pathway is active here.
Class: Metabolism > Xenobiotics biodegradation and metabolism

Reactions
  4-Maleylacetoacetate <=> 4-Fumarylacetoacetate (R03181, EC 5.2.1.2). Catalysed by maleylacetoacetate isomerase: SU5_02768.
  Phenylacetaldehyde => Phenylacetic acid. Phenylacetaldehyde + NAD+ + H2O <=> Phenylacetic acid + NADH + H+ (R02536, EC 1.2.1.39). Catalysed by phenylacetaldehyde dehydrogenase: SU5_03627.
